StreptococcusEquinus.mdl (vicru93/Community-scale-metabolic-modelling-in-AD): Peptidoglycan biosynthesis
Organism: an organism or community that the file does not name
9 reactions and 11 genes.
The model file names no subsystems; reactions are grouped by the subsystem or pathway that their identifiers have in BiGG, VMH, KEGG or MetaCyc, so a group may be only a fragment of its pathway.

1. UDP-N-acetylmuramoyl-L-alanyl-D-glutamate:L-lysine gamma-ligase (ADP-forming) (rxn02009_c0), EC 6.3.2.7
   ATP + L-Lysine + UDP-N-acetylmuramoyl-L-alanyl-D-glutamate → ADP + Phosphate + H+ + UDP-N-acetylmuramoyl-L-alanyl-D-glutamyl-L-lysine  (cytosol)
   Genes: REF_streptococcus_equinus_RAST.CDS.1188

2. UDP-N-acetylmuramoyl-L-alanyl-D-glutamyl-L-lysine:alanyl-D-alanine (rxn03141_c0), EC 6.3.2.10
   ATP + Ala-Ala + UDP-N-acetylmuramoyl-L-alanyl-gamma-D-glutamyl-L-lysine → ADP + Phosphate + H+ + UDPMurAc(oyl-L-Ala-D-gamma-Glu-L-Lys-D-Ala-D-Ala)  (cytosol)
   Genes: REF_streptococcus_equinus_RAST.CDS.417_mRNA and REF_streptococcus_equinus_RAST.CDS.417

3. UDPMurAc(oyl-L-Ala-D-gamma-Glu-L-Lys-D-Ala-D-Ala):undecaprenyl-phosphate phospho-N-acetylmuramoyl-pentapeptide-transferase (rxn03903_c0), EC 2.7.8.13
   Undecaprenylphosphate + UDPMurAc(oyl-L-Ala-D-gamma-Glu-L-Lys-D-Ala-D-Ala) ⇌ UMP + MurAc(oyl-L-Ala-D-gamma-Glu-L-Lys-D-Ala-D-Ala)-diphospho- undecaprenol  (cytosol)
   Genes: REF_streptococcus_equinus_RAST.CDS.84_mRNA and REF_streptococcus_equinus_RAST.CDS.84

4. UDP-N-acetylmuramoyl-L-alanyl-gamma-D-glutamyl-meso-2,6-diaminopimeloyl-D-alanyl-D-alanine:undecaprenyl-phosphate phospho-N-acetylmuramoyl-pentapeptide-transferase (rxn03904_c0), EC 2.7.8.13
   Undecaprenylphosphate + UDP-N-acetylmuramoyl-L-alanyl-D-glutamyl-6-carboxy-L-lysyl-D-alanyl- D-alanine ⇌ UMP + Undecaprenyl-diphospho-N-acetylmuramoyl-L-alanyl-D-glutamyl-meso-2-6-diaminopimeloyl-D-alanyl-D-alanine  (cytosol)
   Genes: REF_streptococcus_equinus_RAST.CDS.84_mRNA and REF_streptococcus_equinus_RAST.CDS.84

5. UDP-N-acetyl-D-glucosamine:undecaprenyl-diphospho-N-acetylmuramoyl-L-alanyl-gamma-D-glutamyl-meso-2,6-diaminopimeloyl-D-alanyl-D-alanine 4-beta-N-acetylglucosaminlytransferase (rxn03408_c0), EC 2.4.1.227
   UDP-N-acetylglucosamine + Undecaprenyl-diphospho-N-acetylmuramoyl-L-alanyl-D-glutamyl-meso-2-6-diaminopimeloyl-D-alanyl-D-alanine ⇌ UDP + Undecaprenyl-diphospho-N-acetylmuramoyl--N-acetylglucosamine-L-ala-D-glu-meso-2-6-diaminopimeloyl-D-ala-D-ala  (cytosol)
   Genes: REF_streptococcus_equinus_RAST.CDS.362_mRNA and REF_streptococcus_equinus_RAST.CDS.362

6. Undecaprenyl-diphospho-N-acetylmuramoyl-(N-acetylglucosamine)- (rxn03409_c0), EC 6.3.1.2
   ATP + NH3 + Undecaprenyl-diphospho-N-acetylmuramoyl--N-acetylglucosamine-L-ala-D-glu-meso-2-6-diaminopimeloyl-D-ala-D-ala → ADP + Phosphate + H+ + Undecaprenyl-diphospho-N-acetylmuramoyl-(N-acetylglucosamine)-L-alanyl-D-glutaminyl-meso-2,6-diaminopimeloyl-D-alanyl-D-alanine  (cytosol)
   Genes: REF_streptococcus_equinus_RAST.CDS.1012_mRNA and REF_streptococcus_equinus_RAST.CDS.1012

7. UDP-N-acetyl-D-glucosamine:N-acetyl-alpha-D-muramyl(oyl-L-Ala-gamma-D-Glu-L-Lys-D-Ala-D-Ala)-diphosphoundecaprenol 4-beta-N-acetylglucosaminlytransferase (rxn03933_c0), EC 2.4.1.227
   UDP-N-acetylglucosamine + MurAc(oyl-L-Ala-D-gamma-Glu-L-Lys-D-Ala-D-Ala)-diphospho- undecaprenol ⇌ UDP + Undecaprenyl-diphospho-N-acetylmuramoyl-(N-acetylglucosamine)-L-alanyl-gamma-D-glutamyl-L-lysyl-D-alanyl-D-alanine  (cytosol)
   Genes: REF_streptococcus_equinus_RAST.CDS.362_mRNA and REF_streptococcus_equinus_RAST.CDS.362

8. Undecaprenyl-diphospho-N-acetylmuramoyl-(N-acetylglucosamine)-L-alanyl-gamma-D-glutamyl-L-lysyl-D-alanyl-D-alanine:ammonia ligase (ADP-forming) (rxn03407_c0), EC 6.3.5.-
   ATP + NH3 + Undecaprenyl-diphospho-N-acetylmuramoyl-(N-acetylglucosamine)-L-alanyl-gamma-D-glutamyl-L-lysyl-D-alanyl-D-alanine → ADP + Phosphate + H+ + Undecaprenyl-diphospho-N-acetylmuramoyl-(N-acetylglucosamine)-L-alanyl-D-isoglutaminyl-L-lysyl-D-alanyl-D-alanine  (cytosol)
   Genes: REF_streptococcus_equinus_RAST.CDS.1012_mRNA and REF_streptococcus_equinus_RAST.CDS.1012

9. Undecaprenyl-diphosphate phosphohydrolase (rxn03901_c0), EC 3.6.1.27
   H2O + Bactoprenyl diphosphate → Phosphate + 2 H+ + Undecaprenylphosphate  (cytosol)
   Genes: REF_streptococcus_equinus_RAST.CDS.14_mRNA and REF_streptococcus_equinus_RAST.CDS.14

Genes: REF_streptococcus_equinus_RAST.CDS.362_mRNA, REF_streptococcus_equinus_RAST.CDS.362, REF_streptococcus_equinus_RAST.CDS.84_mRNA, REF_streptococcus_equinus_RAST.CDS.84, REF_streptococcus_equinus_RAST.CDS.1188, REF_streptococcus_equinus_RAST.CDS.1012_mRNA, REF_streptococcus_equinus_RAST.CDS.1012, REF_streptococcus_equinus_RAST.CDS.417_mRNA, REF_streptococcus_equinus_RAST.CDS.417, REF_streptococcus_equinus_RAST.CDS.14_mRNA, REF_streptococcus_equinus_RAST.CDS.14